Glycerophospholipid metabolism in Desulfotalea psychrophila LSv54
Subsystem of KBase model GCF_000025945.1, a genome-scale metabolic model of Desulfotalea psychrophila LSv54. It holds 61 reactions and 12 genes.
The model file names no subsystems; reactions are grouped by the subsystem or pathway that their identifiers have in BiGG, VMH, KEGG or MetaCyc, so a group may be only a fragment of its pathway.

1. diacylglycerol kinase (n-C14:1), EC 2.7.1.107
   ATP + 1,2-Diacyl-sn-glycerol ditetradec-7-enoyl <-> ADP + 1,2-ditetradec-7-enoyl-sn-glycerol 3-phosphate  (cytosol)
   Genes: DP_RS05365

2. CDP-diacylglycerol synthetase (n-C14:1), EC 2.7.7.41
   CTP + 1,2-ditetradec-7-enoyl-sn-glycerol 3-phosphate <-> PPi + H+ + CDP-1,2-ditetradec-7-enoylglycerol  (cytosol)
   Genes: DP_RS05835

3. Phosphatidylglycerol synthase (n-C14:1), EC 2.7.8.5
   Glycerol-3-phosphate + CDP-1,2-ditetradec-7-enoylglycerol <-> CMP + Phosphatidylglycerophosphate ditetradec-7-enoyl  (cytosol)
   Genes: DP_RS02120

4. phosphatidylglycerol phosphate phosphatase (n-C14:1), EC 3.1.3.27
   H2O + Phosphatidylglycerophosphate ditetradec-7-enoyl -> Phosphate + H+ + Phosphatidylglycerol ditetradec-7-enoyl  (cytosol)
   Genes: DP_RS03820

5. Phosphatidylserine syntase (n-C14:1), EC 2.7.8.8
   L-Serine + CDP-1,2-ditetradec-7-enoylglycerol -> CMP + 2 H+ + phosphatidylserine ditetradec-7-enoyl  (cytosol)
   Genes: DP_RS14065

6. Phosphatidylserine decarboxylase (n-C14:1), EC 4.1.1.65
   2 H+ + phosphatidylserine ditetradec-7-enoyl <-> CO2 + phosphatidylethanolamine ditetradec-7-enoyl  (cytosol)
   Genes: DP_RS14060 and DP_RS01160

7. Glycerophosphodiester phosphodiesterase (Glycerophosphoglycerol), EC 3.1.4.46
   H2O + Glycerophosphoglycerol -> H+ + Glycerol-3-phosphate + Glycerol  (cytosol)
   Genes: DP_RS01655

8. sn-Glycerol-3-phosphate:NADP+ 2-oxidoreductase, EC 1.1.1.94
   NADP + Glycerol-3-phosphate <-> NADPH + H+ + Glycerone-phosphate  (cytosol)
   Genes: DP_RS03250

9. sn-Glycerol-3-phosphate:NAD+ 2-oxidoreductase, EC 1.1.1.8, 1.1.1.94
   NAD + Glycerol-3-phosphate <-> NADH + H+ + Glycerone-phosphate  (cytosol)
   Genes: DP_RS03250

10. glycerol-3-phosphate acyltransferase (C18:0), EC 2.3.1.15
   H+ + Glycerol-3-phosphate + Octadecanoyl-ACP -> ACP + 1-octadecanoyl-sn-glycerol 3-phosphate  (cytosol)
   Genes: DP_RS02675

11. 1-octadecanoyl-sn-glycerol 3-phosphate O-acyltransferase (n-C18:0), EC 2.3.1.51
   2 H+ + Octadecanoyl-ACP + 1-octadecanoyl-sn-glycerol 3-phosphate -> ACP + 1,2-dioctadecanoyl-sn-glycerol 3-phosphate  (cytosol)
   Genes: DP_RS09475 and DP_RS01660

12. CDP-diacylglycerol synthetase (n-C18:0), EC 2.7.7.41
   CTP + 1,2-dioctadecanoyl-sn-glycerol 3-phosphate <-> PPi + H+ + CDP-1,2-dioctadecanoylglycerol  (cytosol)
   Genes: DP_RS05835

13. Phosphatidylserine syntase (n-C18:0), EC 2.7.8.8
   L-Serine + CDP-1,2-dioctadecanoylglycerol -> CMP + 2 H+ + phosphatidylserine dioctadecanoyl  (cytosol)
   Genes: DP_RS14065

14. Phosphatidylserine decarboxylase (n-C18:0), EC 4.1.1.65
   2 H+ + phosphatidylserine dioctadecanoyl <-> CO2 + phosphatidylethanolamine dioctadecanoyl  (cytosol)
   Genes: DP_RS14060 and DP_RS01160

15. Phosphatidylglycerol synthase (n-C18:0), EC 2.7.8.5
   Glycerol-3-phosphate + CDP-1,2-dioctadecanoylglycerol <-> CMP + Phosphatidylglycerophosphate dioctadecanoyl  (cytosol)
   Genes: DP_RS02120

16. phosphatidylglycerol phosphate phosphatase (n-C18:0), EC 3.1.3.27
   H2O + Phosphatidylglycerophosphate dioctadecanoyl -> Phosphate + H+ + Phosphatidylglycerol dioctadecanoyl  (cytosol)
   Genes: DP_RS03820

17. diacylglycerol kinase (n-C18:0), EC 2.7.1.107
   ATP + 1,2-Diacyl-sn-glycerol dioctadecanoyl <-> ADP + 1,2-dioctadecanoyl-sn-glycerol 3-phosphate  (cytosol)
   Genes: DP_RS05365

18. Phosphatidylglycerol synthase (n-C16:0), EC 2.7.8.5
   Glycerol-3-phosphate + CDP-1,2-dihexadecanoylglycerol <-> CMP + Phosphatidylglycerophosphate dihexadecanoyl  (cytosol)
   Genes: DP_RS02120

19. phosphatidylglycerol phosphate phosphatase (n-C16:0), EC 3.1.3.27
   H2O + Phosphatidylglycerophosphate dihexadecanoyl -> Phosphate + H+ + Phosphatidylglycerol dihexadecanoyl  (cytosol)
   Genes: DP_RS03820

20. Phosphatidylglycerol synthase (n-C18:1), EC 2.7.8.5
   Glycerol-3-phosphate + CDP-1,2-dioctadec-11-enoylglycerol <-> CMP + Phosphatidylglycerophosphate dioctadec-11-enoyl  (cytosol)
   Genes: DP_RS02120

21. phosphatidylglycerol phosphate phosphatase (n-C18:1), EC 3.1.3.27
   H2O + Phosphatidylglycerophosphate dioctadec-11-enoyl -> Phosphate + H+ + Phosphatidylglycerol dioctadec-11-enoyl  (cytosol)
   Genes: DP_RS03820

22. glycerol-3-phosphate acyltransferase (C12:0), EC 2.3.1.15
   Glycerol-3-phosphate + Dodecanoyl-ACP -> ACP + 1-dodecanoyl-sn-glycerol 3-phosphate  (cytosol)
   Genes: DP_RS02675

23. 1-tetradecanoyl-sn-glycerol 3-phosphate O-acyltransferase (n-C12:0), EC 2.3.1.51
   H+ + Dodecanoyl-ACP + 1-dodecanoyl-sn-glycerol 3-phosphate -> ACP + 1,2-didodecanoyl-sn-glycerol 3-phosphate  (cytosol)
   Genes: DP_RS09475 and DP_RS01660

24. CDP-diacylglycerol synthetase (n-C12:0), EC 2.7.7.41
   CTP + 1,2-didodecanoyl-sn-glycerol 3-phosphate <-> PPi + H+ + CDP-1,2-didodecanoylglycerol  (cytosol)
   Genes: DP_RS05835

25. Phosphatidylserine syntase (n-C12:0), EC 2.7.8.8
   L-Serine + CDP-1,2-didodecanoylglycerol -> CMP + 2 H+ + phosphatidylserine didodecanoyl  (cytosol)
   Genes: DP_RS14065

26. Phosphatidylserine decarboxylase (n-C12:0), EC 4.1.1.65
   2 H+ + phosphatidylserine didodecanoyl <-> CO2 + phosphatidylethanolamine didodecanoyl  (cytosol)
   Genes: DP_RS14060 and DP_RS01160

27. Phosphatidylglycerol synthase (n-C12:0), EC 2.7.8.5
   Glycerol-3-phosphate + CDP-1,2-didodecanoylglycerol <-> CMP + Phosphatidylglycerophosphate didodecanoyl  (cytosol)
   Genes: DP_RS02120

28. phosphatidylglycerol phosphate phosphatase (n-C14:0), EC 3.1.3.27
   H2O + Phosphatidylglycerophosphate didodecanoyl -> Phosphate + H+ + Phosphatidylglycerol didodecanoyl  (cytosol)
   Genes: DP_RS03820

29. diacylglycerol kinase (n-C12:0), EC 2.7.1.107
   ATP + 1,2-Diacyl-sn-glycerol didodecanoyl <-> ADP + 1,2-didodecanoyl-sn-glycerol 3-phosphate  (cytosol)
   Genes: DP_RS05365

30. glycerol-3-phosphate acyltransferase (C14:0), EC 2.3.1.15
   Glycerol-3-phosphate + Myristoyl-ACP -> ACP + 1-tetradecanoyl-sn-glycerol 3-phosphate  (cytosol)
   Genes: DP_RS02675

31. 1-tetradecanoyl-sn-glycerol 3-phosphate O-acyltransferase (n-C14:0), EC 2.3.1.51
   H+ + Myristoyl-ACP + 1-tetradecanoyl-sn-glycerol 3-phosphate -> ACP + 1,2-ditetradecanoyl-sn-glycerol 3-phosphate  (cytosol)
   Genes: DP_RS09475 and DP_RS01660

32. CDP-diacylglycerol synthetase (n-C14:0), EC 2.7.7.41
   CTP + 1,2-ditetradecanoyl-sn-glycerol 3-phosphate <-> PPi + H+ + CDP-1,2-ditetradecanoylglycerol  (cytosol)
   Genes: DP_RS05835

33. Phosphatidylserine syntase (n-C14:0), EC 2.7.8.8
   L-Serine + CDP-1,2-ditetradecanoylglycerol -> CMP + 2 H+ + phosphatidylserine ditetradecanoyl  (cytosol)
   Genes: DP_RS14065

34. Phosphatidylserine decarboxylase (n-C14:0), EC 4.1.1.65
   2 H+ + phosphatidylserine ditetradecanoyl <-> CO2 + phosphatidylethanolamine ditetradecanoyl  (cytosol)
   Genes: DP_RS14060 and DP_RS01160

35. Phosphatidylglycerol synthase (n-C14:0), EC 2.7.8.5
   Glycerol-3-phosphate + CDP-1,2-ditetradecanoylglycerol <-> CMP + Phosphatidylglycerophosphate ditetradecanoyl  (cytosol)
   Genes: DP_RS02120

36. phosphatidylglycerol phosphate phosphatase (n-C14:0), EC 3.1.3.27
   H2O + Phosphatidylglycerophosphate ditetradecanoyl -> Phosphate + H+ + Phosphatidylglycerol ditetradecanoyl  (cytosol)
   Genes: DP_RS03820

37. diacylglycerol kinase (n-C14:0), EC 2.7.1.107
   ATP + 1,2-Diacyl-sn-glycerol ditetradecanoyl <-> ADP + 1,2-ditetradecanoyl-sn-glycerol 3-phosphate  (cytosol)
   Genes: DP_RS05365

38. glycerol-3-phosphate acyltransferase (C18:1), EC 2.3.1.15
   2 H+ + Glycerol-3-phosphate + Octadecenoyl-ACP -> ACP + 1-octadec-11-enoyl-sn-glycerol 3-phosphate  (cytosol)
   Genes: DP_RS02675

39. 1-octadec-7-enoyl-sn-glycerol 3-phosphate O-acyltransferase (n-C18:1), EC 2.3.1.51
   H+ + Octadecenoyl-ACP + 1-octadec-11-enoyl-sn-glycerol 3-phosphate -> ACP + 1,2-dioctadec-11-enoyl-sn-glycerol 3-phosphate  (cytosol)
   Genes: DP_RS09475 and DP_RS01660

40. diacylglycerol kinase (n-C18:1), EC 2.7.1.107
   ATP + 1,2-Diacyl-sn-glycerol dioctadec-11-enoyl <-> ADP + 1,2-dioctadec-11-enoyl-sn-glycerol 3-phosphate  (cytosol)
   Genes: DP_RS05365

41. CDP-diacylglycerol synthetase (n-C18:1), EC 2.7.7.41
   CTP + 1,2-dioctadec-11-enoyl-sn-glycerol 3-phosphate <-> PPi + H+ + CDP-1,2-dioctadec-11-enoylglycerol  (cytosol)
   Genes: DP_RS05835

42. Phosphatidylserine syntase (n-C18:1), EC 2.7.8.8
   L-Serine + CDP-1,2-dioctadec-11-enoylglycerol -> CMP + 2 H+ + phosphatidylserine dioctadec-11-enoyl  (cytosol)
   Genes: DP_RS14065

43. Phosphatidylserine decarboxylase (n-C18:1), EC 4.1.1.65
   2 H+ + phosphatidylserine dioctadec-11-enoyl <-> CO2 + phosphatidylethanolamine dioctadec-11-enoyl  (cytosol)
   Genes: DP_RS14060 and DP_RS01160

44. glycerol-3-phosphate acyltransferase (C14:1), EC 2.3.1.15
   2 H+ + Glycerol-3-phosphate + Tetradecenoyl-ACP -> ACP + 1-tetradec-7-enoyl-sn-glycerol 3-phosphate  (cytosol)
   Genes: DP_RS02675

45. 1-tetradec-7-enoyl-sn-glycerol 3-phosphate O-acyltransferase (n-C14:1), EC 2.3.1.51
   H+ + Tetradecenoyl-ACP + 1-tetradec-7-enoyl-sn-glycerol 3-phosphate -> ACP + 1,2-ditetradec-7-enoyl-sn-glycerol 3-phosphate  (cytosol)
   Genes: DP_RS09475 and DP_RS01660

46. glycerol-3-phosphate acyltransferase (C16:1), EC 2.3.1.15
   2 H+ + Glycerol-3-phosphate + Hexadecenoyl-ACP -> ACP + 1-hexadec-9-enoyl-sn-glycerol 3-phosphate  (cytosol)
   Genes: DP_RS02675

47. 1-hexadec-7-enoyl-sn-glycerol 3-phosphate O-acyltransferase (n-C16:1), EC 2.3.1.51
   H+ + Hexadecenoyl-ACP + 1-hexadec-9-enoyl-sn-glycerol 3-phosphate -> ACP + 1,2-dihexadec-9-enoyl-sn-glycerol 3-phosphate  (cytosol)
   Genes: DP_RS09475 and DP_RS01660

48. CDP-diacylglycerol synthetase (n-C16:1), EC 2.7.7.41
   CTP + 1,2-dihexadec-9-enoyl-sn-glycerol 3-phosphate <-> PPi + H+ + CDP-1,2-dihexadec-9-enoylglycerol  (cytosol)
   Genes: DP_RS05835

49. Phosphatidylserine syntase (n-C16:1), EC 2.7.8.8
   L-Serine + CDP-1,2-dihexadec-9-enoylglycerol -> CMP + 2 H+ + phosphatidylserine dihexadec-9-enoyl  (cytosol)
   Genes: DP_RS14065

50. Phosphatidylserine decarboxylase (n-C16:1), EC 4.1.1.65
   2 H+ + phosphatidylserine dihexadec-9-enoyl <-> CO2 + phosphatidylethanolamine dihexadec-9enoyl  (cytosol)
   Genes: DP_RS14060 and DP_RS01160

51. Phosphatidylglycerol synthase (n-C16:1), EC 2.7.8.5
   Glycerol-3-phosphate + CDP-1,2-dihexadec-9-enoylglycerol <-> CMP + Phosphatidylglycerophosphate dihexadec-9-enoyl  (cytosol)
   Genes: DP_RS02120

52. phosphatidylglycerol phosphate phosphatase (n-C16:1), EC 3.1.3.27
   H2O + Phosphatidylglycerophosphate dihexadec-9-enoyl -> Phosphate + H+ + Phosphatidylglycerol dihexadec-9-enoyl  (cytosol)
   Genes: DP_RS03820

53. diacylglycerol kinase (n-C16:1), EC 2.7.1.107
   ATP + 1,2-Diacyl-sn-glycerol dihexadec-9-enoyl <-> ADP + 1,2-dihexadec-9-enoyl-sn-glycerol 3-phosphate  (cytosol)
   Genes: DP_RS05365

54. glycerol-3-phosphate acyltransferase (C16:0), EC 2.3.1.15
   2 H+ + Glycerol-3-phosphate + Palmitoyl-ACP -> ACP + 1-hexadecanoyl-sn-glycerol 3-phosphate  (cytosol)
   Genes: DP_RS02675

55. 1-hexadecanoyl-sn-glycerol 3-phosphate O-acyltransferase (n-C16:0), EC 2.3.1.51
   H+ + Palmitoyl-ACP + 1-hexadecanoyl-sn-glycerol 3-phosphate -> ACP + 1,2-dihexadecanoyl-sn-glycerol 3-phosphate  (cytosol)
   Genes: DP_RS09475 and DP_RS01660

56. diacylglycerol kinase (n-C16:0), EC 2.7.1.107
   ATP + 1,2-Diacyl-sn-glycerol dihexadecanoyl <-> ADP + 1,2-dihexadecanoyl-sn-glycerol 3-phosphate  (cytosol)
   Genes: DP_RS05365

57. CDP-diacylglycerol synthetase (n-C16:0), EC 2.7.7.41
   CTP + 1,2-dihexadecanoyl-sn-glycerol 3-phosphate <-> PPi + H+ + CDP-1,2-dihexadecanoylglycerol  (cytosol)
   Genes: DP_RS05835

58. Phosphatidylserine syntase (n-C16:0), EC 2.7.8.8
   L-Serine + CDP-1,2-dihexadecanoylglycerol -> CMP + 2 H+ + phosphatidylserine dihexadecanoyl  (cytosol)
   Genes: DP_RS14065

59. Phosphatidylserine decarboxylase (n-C16:0), EC 4.1.1.65
   2 H+ + phosphatidylserine dihexadecanoyl <-> CO2 + phosphatidylethanolamine dihexadecanoyl  (cytosol)
   Genes: DP_RS14060 and DP_RS01160

60. sn-Glycero-3-phosphocholine glycerophosphohydrolase, EC 3.1.4.2, 3.1.4.46
   H2O + Glycerophosphocholine -> H+ + Glycerol-3-phosphate + Choline  (cytosol)
   Genes: DP_RS01655

61. sn-Glycero-3-phosphoethanolamine glycerophosphohydrolase, EC 3.1.4.2, 3.1.4.46
   H2O + Glycerophosphoethanolamine -> H+ + Glycerol-3-phosphate + Aminoethanol  (cytosol)
   Genes: DP_RS01655

Genes: DP_RS09475, DP_RS01660, DP_RS05365, DP_RS05835, DP_RS14065, DP_RS01655, DP_RS14060, DP_RS01160, DP_RS03820, DP_RS03250, DP_RS02675, DP_RS02120